Cardiolipin Biosynthesis CL(12:0/14:0/16:0/16:0) (PW006194)

Organism: Saccharomyces cerevisiae S288C
Source: YMDB

Reactions of these enzymes among the pathway's metabolites:
1. CDP-DG(16:0/16:0) + Glycerol 3-phosphate => PGP(16:0/16:0) + hydron + Cytidine monophosphate; enzyme: CDP-diacylglycerol--glycerol-3-phosphate 3-phosphatidyltransferase (PGS1)
2. PGP(16:0/16:0) + water => phosphate + PG(16:0/16:0); enzyme: Phosphatidylglycerophosphatase GEP4, mitochondrial (GEP4)
3. PG(16:0/16:0) + CDP-DG(16:0/16:0) => Cytidine monophosphate + Hydrogen Ion + CL(12:0/14:0/16:0/16:0); enzyme: Cardiolipin synthase (CRD1)
4. CL(12:0/14:0/16:0/16:0) => 1-MLCL(0:0/14:0/16:0/16:0); enzyme: Cld1p (N1P9W4)
5. PA(12:0/14:0) + Hydrogen Ion + Cytidine triphosphate => Pyrophosphate + CDP-DG(12:0/14:0); enzyme: Phosphatidate cytidylyltransferase (CDS1), Phosphatidate cytidylyltransferase, mitochondrial (TAM41)
6. CDP-DG(12:0/14:0) + Glycerol 3-phosphate => PGP(16:0/16:0) + Hydrogen Ion + Cytidine monophosphate; enzyme: CDP-diacylglycerol--glycerol-3-phosphate 3-phosphatidyltransferase (PGS1)
7. 2-MLCL(14:0/16:0/16:0/0:0) => CL(12:0/14:0/16:0/16:0); enzyme: Taz1p (N1NWI7)

Proteins:
Probable 1-acyl-sn-glycerol-3-phosphate acyltransferase (SLC1, YDL052C, P33333); Glycerol-3-phosphate O-acyltransferase 1 (GPT1, YBL011W, P32784); Glycerol-3-phosphate O-acyltransferase 2 (GPT2, YKR067W, P36148); Lysophospholipid acyltransferase (ALE1, YOR175C, Q08548); CDP-diacylglycerol--glycerol-3-phosphate 3-phosphatidyltransferase (PGS1, YCL004W, P25578); Phosphatidate cytidylyltransferase (CDS1, YBR029C, P38221); Cardiolipin synthase (CRD1, YDL142C, Q07560); Lipase 5 (TGL5, YOR081C, Q12043); Lipase 4 (TGL4, YKR089C, P36165); Phosphatidylglycerophosphatase GEP4, mitochondrial (GEP4, YHR100C, P38812); Taz1p (N1NWI7); Cld1p (N1P9W4); Mitochondrial distribution and morphology protein 35 (MDM35, YKL053C-A, O60200); Mitochondrial distribution and morphology protein 10 (MDM10, YAL010C, P18409); Maintenance of mitochondrial morphology protein 1 (MMM1, YLL006W, P41800); Mitochondrial distribution and morphology protein 34 (MDM34, YGL219C, P53083); Phosphatidate cytidylyltransferase, mitochondrial (TAM41, YGR046W, P53230); Protein UPS1, mitochondrial (UPS1, YLR193C, Q05776); Lysophosphatidic acid:oleoyl-CoA acyltransferase 1 (LOA1, YPR139C, Q06508); Mitochondrial distribution and morphology protein 12 (MDM12, YOL009C, Q92328)

Metabolites:
Coenzyme A; Glycerol 3-phosphate; Pyrophosphate; LPA(16:0/0:0); Cytidine triphosphate; Palmityl-CoA; Dihydroxyacetone phosphate; Cytidine monophosphate; NADPH; NADP; hexadec-2-enoyl-CoA; palmitoyl-CoA; hydron; water; phosphate; PA(16:0/16:1(9Z)); CL(12:0/14:0/16:0/16:0); 1-MLCL(0:0/14:0/16:0/16:0); 2-MLCL(14:0/16:0/16:0/0:0); CDP-DG(12:0/14:0); CDP-DG(16:0/16:0); PA(12:0/14:0); PGP(16:0/16:0); PG(16:0/16:0); Glycerone phosphate